Pathway: Exopolysaccharide biosynthesis - Flavobacteriaceae bacterium 3519-10
KEGG pathway fba00543
Organism: Flavobacteriaceae bacterium 3519-10 (Prokaryotes > Bacteria > Bacteroidota > unclassified Flavobacteriaceae)
Projected from a reference pathway through KEGG orthologs, so not all of it need apply to this organism.
Class: Metabolism > Glycan biosynthesis and metabolism

Genes:
FIC_00190: Undecaprenyl-phosphate N-acetylglucosaminyl 1-phosphate transferase [K02851; EC 2.7.8.33, 2.7.8.35]
FIC_00371: membrane bound O-acyl transferase, MBOAT family protein [K19294]
FIC_02094: Serine acetyltransferase [K00640; EC 2.3.1.30]
FIC_02339: Hexapeptide transferase family protein [K00640; EC 2.3.1.30]
